SRR9206008.asm1 (Gibbons-Lab/2021_microbiome_course_data): Transport, ABC system
Organism: an organism or community that the file does not name
6 reactions and 7 genes.
The model file names no subsystems; reactions are grouped by the subsystem or pathway that their identifiers have in BiGG, VMH, KEGG or MetaCyc, so a group may be only a fragment of its pathway.

1. GABA transport via ABC system  periplasm
   4-Aminobutanoate [periplasm] + ATP [cytosol] + H2O [cytosol] -> 4-Aminobutanoate [cytosol] + ADP [cytosol] + H+ [cytosol] + Phosphate [cytosol]
   Genes: k141_34_12

2. L Alaninylglutamate  LalaLglu  transport via ABC system  periplasm
   L-alanine-L-glutamate [periplasm] + ATP [cytosol] + H2O [cytosol] -> L-alanine-L-glutamate [cytosol] + ADP [cytosol] + H+ [cytosol] + Phosphate [cytosol]
   Genes: k141_34_308

3. Carnosine transport via ABC system  periplasm
   ATP [cytosol] + L-Carnosine [periplasm] + H2O [cytosol] -> ADP [cytosol] + L-Carnosine [cytosol] + H+ [cytosol] + Phosphate [cytosol]
   Genes: k141_34_308

4. Phenylacetaldehyde transport via ABC system  periplasm
   ATP [cytosol] + H2O [cytosol] + Phenylacetaldehyde [periplasm] -> ADP [cytosol] + H+ [cytosol] + Phenylacetaldehyde [cytosol] + Phosphate [cytosol]
   Genes: k141_11_7

5. Siroheme transport via ABC system  periplasm to cytosol
   ATP [cytosol] + H2O [cytosol] + Siroheme [periplasm] -> ADP [cytosol] + H+ [cytosol] + Phosphate [cytosol] + Siroheme [cytosol]
   Genes: k141_29_224 and k141_73_336

6. Urea transport via ABC system (periplasm)
   ATP [cytosol] + H2O [cytosol] + Urea [periplasm] -> ADP [cytosol] + H+ [cytosol] + Phosphate [cytosol] + Urea [cytosol]
   Genes: k141_29_22 and k141_68_33
   Rhea 32803, 32804; MetaNetX MNXR105155